Bacterial chemotaxis - Klebsiella pneumoniae subsp. pneumoniae MGH 78578 (serotype K52)
KEGG pathway kpn02030
Organism: Klebsiella pneumoniae subsp. pneumoniae MGH 78578 (serotype K52) (Prokaryotes > Bacteria > Enterobacteria > Klebsiella)
Derived from the reference map by orthology, which does not show that the pathway is active here.
Class: Cellular Processes > Cell motility

Interactions and regulation (reference wiring, genes placed by orthology):
Maltose activates malE.
D-Ribose activates rbsB group (rbsB, KPN_00641 [rbsB], KPN_01730 [rbsB], KPN_04487 [rbsB]).
D-Galactose activates mglB.
Dipeptide activates dppA/KPN_01918 [dppA].

Genes:
malE (KPN_04423): periplasmic maltose-binding protein [K10108]
KPN_00641: putative D-ribose transport protein (ABC superfamily, peri_bind) [K10439]
KPN_01730: putative ABC transporter, nucleotide binding/ATPase protein [K10439]
rbsB (KPN_04156): D-ribose periplasmic binding protein [K10439]
KPN_04487: D-ribose periplasmic binding protein [K10439]
mglB (KPN_02588): galactose transport protein (ABC superfamily, peri_bind) [K10540]
KPN_01918: dipeptide transport protein [K12368]
dppA (KPN_03899): dipeptide transport protein [K12368]
